Organism: Saccharomyces cerevisiae S288C
Source: YMDB

Proteins
Probable 1-acyl-sn-glycerol-3-phosphate acyltransferase (SLC1, YDL052C, P33333); Glycerol-3-phosphate O-acyltransferase 1 (GPT1, YBL011W, P32784); Glycerol-3-phosphate O-acyltransferase 2 (GPT2, YKR067W, P36148); Lysophospholipid acyltransferase (ALE1, YOR175C, Q08548); CDP-diacylglycerol--glycerol-3-phosphate 3-phosphatidyltransferase (PGS1, YCL004W, P25578); Phosphatidate cytidylyltransferase (CDS1, YBR029C, P38221); Cardiolipin synthase (CRD1, YDL142C, Q07560); Lipase 5 (TGL5, YOR081C, Q12043); Lipase 4 (TGL4, YKR089C, P36165); Phosphatidylglycerophosphatase GEP4, mitochondrial (GEP4, YHR100C, P38812); Taz1p (N1NWI7); Cld1p (N1P9W4); Mitochondrial distribution and morphology protein 35 (MDM35, YKL053C-A, O60200); Mitochondrial distribution and morphology protein 10 (MDM10, YAL010C, P18409); Maintenance of mitochondrial morphology protein 1 (MMM1, YLL006W, P41800); Mitochondrial distribution and morphology protein 34 (MDM34, YGL219C, P53083); Phosphatidate cytidylyltransferase, mitochondrial (TAM41, YGR046W, P53230); Protein UPS1, mitochondrial (UPS1, YLR193C, Q05776); Lysophosphatidic acid:oleoyl-CoA acyltransferase 1 (LOA1, YPR139C, Q06508); Mitochondrial distribution and morphology protein 12 (MDM12, YOL009C, Q92328)

Metabolites
Coenzyme A; Glycerol 3-phosphate; Pyrophosphate; LPA(16:0/0:0); Cytidine triphosphate; Palmityl-CoA; Dihydroxyacetone phosphate; Cytidine monophosphate; NADPH; NADP; hexadec-2-enoyl-CoA; palmitoyl-CoA; hydron; water; phosphate; PA(16:0/16:1(9Z)); CL(15:1(9Z)/16:1(11Z)/15:1(9Z)/16:1(11Z)); 1-MLCL(0:0/16:0/16:0/16:0); 2-MLCL(16:0/16:0/16:0/0:0); CDP-DG(15:1(9Z)/16:1(11Z)); PA(15:1(9Z)/16:1(11Z)); PGP(15:1(9Z)/16:1(11Z)); PG(15:1(9Z)/16:1(11Z)); Glycerone phosphate

Reactions of these enzymes among the pathway's metabolites
1. PA(15:1(9Z)/16:1(11Z)) + Hydrogen Ion + Cytidine triphosphate => Pyrophosphate + CDP-DG(15:1(9Z)/16:1(11Z)); enzyme: Phosphatidate cytidylyltransferase (CDS1), Phosphatidate cytidylyltransferase, mitochondrial (TAM41)
2. CDP-DG(15:1(9Z)/16:1(11Z)) + Glycerol 3-phosphate => PGP(15:1(9Z)/16:1(11Z)) + Hydrogen Ion + Cytidine monophosphate; enzyme: CDP-diacylglycerol--glycerol-3-phosphate 3-phosphatidyltransferase (PGS1)
3. PGP(15:1(9Z)/16:1(11Z)) + Water => Phosphate + PG(15:1(9Z)/16:1(11Z)); enzyme: Phosphatidylglycerophosphatase GEP4, mitochondrial (GEP4)
4. PG(15:1(9Z)/16:1(11Z)) + CDP-DG(15:1(9Z)/16:1(11Z)) => Cytidine monophosphate + Hydrogen Ion + CL(15:1(9Z)/16:1(11Z)/15:1(9Z)/16:1(11Z)); enzyme: Cardiolipin synthase (CRD1)
5. CL(15:1(9Z)/16:1(11Z)/15:1(9Z)/16:1(11Z)) => 1-MLCL(0:0/16:0/16:0/16:0); enzyme: Cld1p (N1P9W4)
6. 2-MLCL(16:0/16:0/16:0/0:0) => CL(15:1(9Z)/16:1(11Z)/15:1(9Z)/16:1(11Z)); enzyme: Taz1p (N1NWI7)

Pathway: Cardiolipin Biosynthesis CL(15:1(9Z)/16:1(11Z)/15:1(9Z)/16:1(11Z)) (PW012341)